Glycolysis / Gluconeogenesis in Gardnerella pickettii JCP8017B
Subsystem of 1261063.4 (emmamglass/Gardnerella_Pangenome), a genome-scale metabolic model of Gardnerella pickettii JCP8017B. It holds 19 reactions and 25 genes.
The model file names no subsystems; reactions are grouped by the subsystem or pathway that their identifiers have in BiGG, VMH, KEGG or MetaCyc, so a group may be only a fragment of its pathway.
Identifiers like gvh:HMPREF9231_1023 are KEGG genes, often of other species, which seem to stand in for this genome's matching genes.

1. Alpha-D-Glucose-1-Phosphate Phosphohydrolase, EC 3.1.3.10
   H2O + Glucose-1-phosphate => ALPHA-D-GLUCOSE + Phosphate  (cytosol)
   Genes: gvh:HMPREF9231_1023

2. ATP:alpha-D-glucose 6-phosphotransferase, EC 2.7.1.1, 2.7.1.2
   ATP + ALPHA-D-GLUCOSE <=> 6-O-phosphonato-alpha-D-glucopyranose + ADP + H+  (cytosol)
   Genes: gvg:HMPREF0421_20174 or gvg:HMPREF0421_20897 or pmo:Pmob_0855

3. RXN-6182, EC 5.3.1.9
   6-O-phosphonato-alpha-D-glucopyranose <=> 6-O-phosphonato-beta-D-fructofuranose  (cytosol)
   Genes: sniv:SFSGTM_15350 or gvh:HMPREF9231_0314

4. Polyphosphate:D-glucose 6-phosphotransferase, EC 2.7.1.63
   ALPHA-D-GLUCOSE => 6-O-phosphonato-alpha-D-glucopyranose  (cytosol)
   Genes: gvg:HMPREF0421_20797

5. ALCOHOL-DEHYDROG-RXN, EC 1.1.1.1, 1.1.1.71
   Ethanol + NAD <=> Acetaldehyde + NADH + H+  (cytosol)
   Genes: gvg:HMPREF0421_20841 or gvh:HMPREF9231_0240

6. Phosphoglucomutase, EC 5.4.2.2, 5.4.2.5
   Glucose-1-phosphate <=> D-glucose-6-phosphate  (cytosol)
   Genes: stur:STURON_00823 or gva:HMPREF0424_0298

7. Glucose-6-Phosphate Isomerase, EC 5.1.3.15, 5.3.1.9
   D-glucose-6-phosphate <=> beta-D-Glucose 6-phosphate  (cytosol)
   Genes: sniv:SFSGTM_15350 or gvh:HMPREF9231_0314

8. Glucokinase, EC 2.7.1.1, 2.7.1.2
   ATP + beta-D-Glucose <=> ADP + H+ + beta-D-Glucose 6-phosphate  (cytosol)
   Genes: gvg:HMPREF0421_20174 or gvg:HMPREF0421_20897 or pmo:Pmob_0855

9. Glucose-6-Phosphate Isomerase, EC 5.3.1.9
   beta-D-Glucose 6-phosphate <=> D-fructose-6-phosphate  (cytosol)
   Genes: sniv:SFSGTM_15350 or gvh:HMPREF9231_0314

10. (S)-Lactate:NAD+ oxidoreductase, EC 1.1.1.27
   L-Lactate + NAD <=> NADH + Pyruvate + H+  (cytosol)
   Genes: gvg:HMPREF0421_20527 or gva:HMPREF0424_0663

11. ATP:pyruvate 2-O-phosphotransferase, EC 2.7.1.40
   ADP + Phosphoenolpyruvate + H+ <=> ATP + Pyruvate  (cytosol)
   Genes: gvh:HMPREF9231_0596

12. pyruvate dehydrogenase E1 component alpha subunit, EC 1.2.4.1, 2.2.1.6, 4.1.1.1
   Pyruvate + TPP + H+ => CO2 + 2-Hydroxyethyl-ThPP  (cytosol)
   Genes: gvh:HMPREF9231_0674

13. Polyphosphate:D-glucose 6-phosphotransferase, EC 2.7.1.63
   beta-D-Glucose => beta-D-Glucose 6-phosphate  (cytosol)
   Genes: gvg:HMPREF0421_20797

14. 3-PGK, EC 2.7.2.3
   3-Phosphoglycerate + ATP <=> ADP + 1,3-Bisphospho-D-glycerate  (cytosol)
   Genes: dsd:GD606_04755 or gvg:HMPREF0421_20767

15. 3-phosphoglyceraldehyde dehydrogenase, EC 1.2.1.12, 1.2.1.59
   NAD + Phosphate + Glyceraldehyde3-phosphate <=> 1,3-Bisphospho-D-glycerate + NADH + H+  (cytosol)
   Genes: gvg:HMPREF0421_21168

16. 2-Phospho-D-glycerate 2,3-phosphomutase, EC 5.4.2.1, 5.4.2.11, 5.4.2.12
   3-Phosphoglycerate <=> 2-Phospho-D-glycerate  (cytosol)
   Genes: mib:UY43_C0001G0586 or gvg:HMPREF0421_20538 or bcho:BcFMB_06125 or bths:CNY62_11350

17. 14-3-2-protein, EC 4.2.1.11
   2-Phospho-D-glycerate <=> H2O + Phosphoenolpyruvate  (cytosol)
   Genes: gvg:HMPREF0421_20718

18. 1,6-Diphosphofructose aldolase, EC 4.1.2.13
   1,6-di-O-phosphonato-beta-D-fructofuranose <=> Glycerone-phosphate + Glyceraldehyde3-phosphate  (cytosol)
   Genes: gvg:HMPREF0421_20056

19. Triosephosphate Isomerase, EC 5.3.1.1
   Glyceraldehyde3-phosphate <=> Glycerone-phosphate  (cytosol)
   Genes: gvg:HMPREF0421_20768